Alanine and aspartate metabolism in Staphylococcus aureus subsp aureus VRS8
Subsystem of AGORA2 Staphylococcus aureus subsp aureus VRS8, a genome-scale metabolic model of Staphylococcus aureus subsp aureus VRS8, version 2.01. It holds 8 reactions and 9 genes.

1. L-alanine dehydrogenase, EC 1.4.1.1
   L-alanine + H2O + NAD+ → H+ + NADH + Ammonium + Pyruvate  (cytosol)
   Genes: 1116221.3.1295.peg or 1116221.3.1558.peg

2. Alanine Racemase, EC 5.1.1.1
   L-alanine ⇌ D-alanine  (cytosol)
   Genes: 1116221.3.1831.peg

3. D-alanine--D-alanine ligase (EC 6.3.2.4)
   2 D-alanine + ATP → ADP + D-Alanyl-D-alanine + H+ + phosphate  (cytosol)

4. Argininosuccinate Lyase, EC 4.3.2.1
   N(omega)-(L-Arginino)succinate ⇌ L-arginine + Fumarate  (cytosol)
   Genes: 1116221.3.1752_25.peg or 1116221.3.808_26.peg

5. Argininosuccinate Synthase, EC 6.3.4.5
   L-aspartate + ATP + L-citrulline → AMP + N(omega)-(L-Arginino)succinate + H+ + Diphosphate  (cytosol)
   Genes: 1116221.3.809_23.peg

6. Asparagine Synthase (Glutamine-Hydrolysing), EC 6.3.5.4
   L-aspartate + ATP + L-glutamine + H2O → AMP + L-asparagine + L-glutamate + H+ + Diphosphate  (cytosol)

7. L-Asparagine Amidohydrolase / Cyanoamino Acid Metabolism / Nitrogen Metabolism Ec:3.5.1.1 Ec:3.5.1.38
   L-asparagine + H2O → L-aspartate + Ammonium  (cytosol)
   Genes: 1116221.3.1333_15.peg

8. Aspartate Transaminase, EC 2.6.1.1
   2-Oxoglutarate + L-aspartate ⇌ L-glutamate + Oxaloacetate  (cytosol)
   Genes: 1116221.3.1781.peg or 1116221.3.66.peg